Biosynthesis of siderophore group nonribosomal peptides in Bacillus licheniformis (strain DSM 13 / ATCC 14580)
Subsystem of Path2Models BMID000000140530, a genome-scale metabolic model of Bacillus licheniformis (strain DSM 13 / ATCC 14580). It holds 3 reactions and 4 genes.
The model assigns no subsystems; reactions are grouped by the KEGG pathway of their KEGG reaction, so a group may be only a fragment of its pathway. Arrows are two-way because the pipeline did not curate directions.

- chorismate(2-) <=> isochorismate(2-) in the intracellular. chorismate hydroxymutase (EC 5.4.4.2, 5.4.99.6), encoded by BL02409 or BL04021.
- H2O + isochorismate(2-) <=> 2,3-dihydroxy-2,3-dihydrobenzoate + pyruvate in the intracellular. Isochorismate pyruvate-hydrolase (EC 3.3.2.1), encoded by BL04023.
- H(+) + NADH(2-) + 2,3-dihydroxybenzoate <=> 2,3-dihydroxy-2,3-dihydrobenzoate + NAD(+) in the intracellular. 2,3-dihydro-2,3-dihydroxybenzoate:NAD+ oxidoreductase (EC 1.3.1.28), encoded by BL04020.

Genes: BL02409, BL04021, BL04020, BL04023